1391726.3 (emmamglass/PATHGENN): Glycine, serine and threonine metabolism
Organism: Helicobacter pylori 26695-1
17 reactions and 17 genes.
The model file names no subsystems; reactions are grouped by the subsystem or pathway that their identifiers have in BiGG, VMH, KEGG or MetaCyc, so a group may be only a fragment of its pathway.
Identifiers like mamo:A6B35_32655 are KEGG genes, often of other species, which seem to stand in for this genome's matching genes.

1. Creatine amidinohydrolase, EC 3.5.3.3
   Creatine + H2O -> Urea + Sarcosine  (cytosol)
   Genes: mamo:A6B35_32655 or djj:COP05_06865

2. Aspartate Kinase, EC 2.7.2.4
   L-Aspartate + ATP <-> 4-Phospho-L-aspartate + ADP  (cytosol)
   Genes: hpy:HP1229

3. Aspartate-Semialdehyde Dehydrogenase, EC 1.2.1.11
   NADPH + H+ + 4-Phospho-L-aspartate <-> L-Aspartate4-semialdehyde + NADP + Phosphate  (cytosol)
   Genes: kci:CKCE_0405 or hpy:HP1189

4. Homoserine Dehydrogenase, EC 1.1.1.3
   NAD + L-Homoserine <-> NADH + H+ + L-Aspartate4-semialdehyde  (cytosol)
   Genes: hpy:HP0822

5. Homoserine Dehydrogenase, EC 1.1.1.3
   NADP + L-Homoserine <-> NADPH + H+ + L-Aspartate4-semialdehyde  (cytosol)
   Genes: hpy:HP0822

6. Phosphoglycerate Dehydrogenase, EC 1.1.1.95
   3-Phosphoglycerate + NAD <-> 3-Phosphonooxypyruvate + NADH + H+  (cytosol)
   Genes: hpy:HP0397

7. D-Glycerate Dehydrogenase, EC 1.1.1.26, 1.1.1.29, 1.1.1.81
   Glycerate + NAD <-> Hydroxypyruvate + NADH + H+  (cytosol)
   Genes: heo:C694_00470

8. Serine--Glyoxylate Aminotransferase, EC 2.6.1.45
   Glyoxalate + L-Serine <-> Glycine + Hydroxypyruvate  (cytosol)
   Genes: pur:AOC03_11545

9. 5,10-Methylenetetrahydrofolate:glycine hydroxymethyltransferase, EC 2.1.2.1
   Tetrahydrofolate + L-Serine <-> Glycine + H2O + 5-10-Methylenetetrahydrofolate  (cytosol)
   Genes: hpy:HP0183

10. Glycine Transaminase, EC 2.6.1.4, 2.6.1.44
   L-Glutamate + Glyoxalate <-> 2-Oxoglutarate + Glycine  (cytosol)
   Genes: pur:AOC03_11545

11. Serine--Pyruvate Aminotransferase, EC 2.6.1.51
   Pyruvate + L-Serine <-> L-Alanine + Hydroxypyruvate  (cytosol)
   Genes: pur:AOC03_11545

12. L-O-Phosphoserine phosphohydrolase, EC 3.1.3.3
   phosphoserine + H2O -> Phosphate + L-Serine  (cytosol)
   Genes: hpy:HP0652

13. Tryptophan Synthase, EC 4.2.1.20
   L-Serine + Indoleglycerol phosphate <-> H2O + L-Tryptophan + Glyceraldehyde3-phosphate  (cytosol)
   Genes: hpy:HP1278 or hpy:HP1277

14. Cdp-Diacylglycerol:L-Serine 3-Phosphatidyltransferase, EC 2.7.8.8
   L-Serine + CDP-diacylglycerol <-> ps_BS + CMP + H+  (cytosol)
   Genes: hpy:HP1071

15. L-Serine Ammonia-Lyase, EC 4.2.1.13, 4.3.1.17, 4.3.1.19
   L-Serine -> NH3 + Pyruvate  (cytosol)
   Genes: hpy:HP0132

16. ATP:L-homoserine O-phosphotransferase, EC 2.7.1.39
   L-Homoserine + ATP -> ADP + H+ + O-Phospho-L-homoserine  (cytosol)
   Genes: hpy:HP1050

17. O-Phospho-L-homoserine phospho-lyase (adding water), EC 4.2.3.1, 4.2.99.2
   O-Phospho-L-homoserine + H2O -> L-Threonine + Phosphate  (cytosol)
   Genes: hpy:HP0098